Sphingolipid metabolism in Gardnerella vaginalis
Subsystem of 2702.93 (emmamglass/bacterialvaginosis_interactions), a genome-scale metabolic model of Gardnerella vaginalis. It holds 6 reactions and 7 genes.
The model file names no subsystems; reactions are grouped by the subsystem or pathway that their identifiers have in BiGG, VMH, KEGG or MetaCyc, so a group may be only a fragment of its pathway.
Identifiers like sij:SCIP_0052 are KEGG genes, often of other species, which seem to stand in for this genome's matching genes.

- Digalactosylceramide + H2O <=> beta D-Galactose + Cerebroside in the cytosol. Digalactosylceramide galactohydrolase (EC 3.2.1.22), encoded by sij:SCIP_0052 or pdo:PSDT_1495.
- Sulfatide + H2O <=> Sulfate + H+ + Cerebroside in the cytosol. Sulfatide sulfohydrolase (EC 3.1.6.1, 3.1.6.8), encoded by vir:X953_15095.
- 5-acetamido-3,5-dideoxy-D-glycero-beta-D-galacto-non-2-ulopyranosonate + Cerebroside <=> GM4 + H2O in the cytosol. Acylneuraminyl hydrolase (EC 3.2.1.18), encoded by bsca:BBSC_2316.
- LacCer + H2O <=> Glucocerebroside + alpha-D-Galactose in the cytosol. R06099 (EC 3.2.1.23), encoded by bde:BDP_0222 or bdn:BBDE_1563.
- H2O + Glucocerebroside <=> Ceramide + ALPHA-D-GLUCOSE in the cytosol. D-Glucosyl-N-acylsphingosine glucohydrolase (EC 3.2.1.45), encoded by sij:SCIP_1055.
- Sphinganine 1-phosphate <=> Phosphoethanolamine + Hexadecanal in the cytosol. Sphinganine-1-phosphate pamlmitaldehyde-lyase (EC 4.1.2.27), no gene assigned.

Genes: sij:SCIP_0052, pdo:PSDT_1495, bde:BDP_0222, bdn:BBDE_1563, vir:X953_15095, sij:SCIP_1055, bsca:BBSC_2316